One subsystem of AGORA2 Bacillus cereus VD102, a genome-scale metabolic model of Bacillus cereus VD102, version 2.01: 26 reactions and 16 genes.

1. Chorismate pyruvate lyase, EC 4.1.3.40
   chorismate -> 4-hydroxybenzoate + Pyruvate  (cytosol)
   MetaNetX MNXR1161

2. Hydroxybenzoate octaprenyltransferase, EC 2.5.1.39
   4-hydroxybenzoate + all-trans-Octaprenyl diphosphate -> 3-Octaprenyl-4-hydroxybenzoate + Diphosphate  (cytosol)
   MetaNetX MNXR55621

3. Octaprenyl-hydroxybenzoate decarboxylase, EC 4.1.1.-
   3-Octaprenyl-4-hydroxybenzoate + proton -> 2-Octaprenylphenol + Carbon dioxide  (cytosol)
   MetaNetX MNXR3978

4. 2-Octaprenylphenol hydroxylase (anaerobic)
   2-Octaprenylphenol + 2 ATP + 3 Water + Nicotinamide adenine dinucleotide -> 2-Octaprenyl-6-hydroxyphenol + 2 ADP + 3 proton + Nicotinamide adenine dinucleotide - reduced + 2 hydrogenphosphate  (cytosol)
   MetaNetX MNXR3981

5. 2-octaprenyl-6-hydroxyphenol methylase, EC 2.1.1.222, 2.1.1.64
   2-Octaprenyl-6-hydroxyphenol + S-Adenosyl-L-methionine -> 2-Octaprenyl-6-methoxyphenol + S-Adenosyl-L-homocysteine + proton  (cytosol)
   Genes: IIK_RS18110 or WP_000428847.1
   MetaNetX MNXR3953

6. 2-octaprenyl-6-methoxyphenol hydroxylase (anaerobic), EC 1.14.13.-
   2-Octaprenyl-6-methoxyphenol + 2 ATP + 3 Water + Nicotinamide adenine dinucleotide -> 2-Octaprenyl-6-methoxy-1,4-benzoquinol + 2 ADP + 3 proton + Nicotinamide adenine dinucleotide - reduced + 2 hydrogenphosphate  (cytosol)

7. 2-Octaprenyl-6-methoxy-benzoquinol methylase, EC 2.1.1.201
   2-Octaprenyl-6-methoxy-1,4-benzoquinol + S-Adenosyl-L-methionine -> 2-Octaprenyl-3-methyl-6-methoxy- 1,4-benzoquinol + S-Adenosyl-L-homocysteine + proton  (cytosol)
   MetaNetX MNXR69584

8. 2-Octaprenyl-3-methyl-6-methoxy-1,4-benzoquinol hydroxylase (anaerobic), EC 1.14.13.-
   2-Octaprenyl-3-methyl-6-methoxy- 1,4-benzoquinol + 2 ATP + 3 Water + Nicotinamide adenine dinucleotide -> 2-Octaprenyl-3-methyl-5-hydroxy-6-methoxy-1,4-benzoquinol + 2 ADP + 3 proton + Nicotinamide adenine dinucleotide - reduced + 2 hydrogenphosphate  (cytosol)
   MetaNetX MNXR69587

9. 3-Dimethylubiquinonol 3-methyltransferase, EC 2.1.1.64
   2-Octaprenyl-3-methyl-5-hydroxy-6-methoxy-1,4-benzoquinol + S-Adenosyl-L-methionine -> S-Adenosyl-L-homocysteine + proton + Ubiquinol-8  (cytosol)
   MetaNetX MNXR1632

10. S-adenosylmethione,2-demthylmenaquinone methyltransferase (menaquinone 7)
   S-Adenosyl-L-homocysteine + Menaquinol 7 + Nicotinamide adenine dinucleotide phosphate -> 2-Demethylmenaquinone 7 + S-Adenosyl-L-methionine + Nicotinamide adenine dinucleotide phosphate - reduced  (cytosol)
   MetaNetX MNXR93929

11. 1,4-dihydroxy-2-naphthoate polyprenyltransferase, EC 2.5.1.74
   2-Demethylmenaquinone 7 + Carbon dioxide + Nicotinamide adenine dinucleotide - reduced + Diphosphate -> 1,4-Dihydroxy-2-naphthoate + all-trans-Heptaprenyl diphosphate + Nicotinamide adenine dinucleotide  (cytosol)
   MetaNetX MNXR79883

12. 1,4-dihydroxy-2-naphthoate octaprenyltransferase (EC 2.5.1.74)
   1,4-Dihydroxy-2-naphthoate + Phytyl diphosphate <-> Carbon dioxide + Demethylphylloquinone + proton + Diphosphate  (cytosol)
   Genes: WP_000425747.1
   MetaNetX MNXR74896

13. 2-heptaprenyl-1,4-naphthoquinone methyltransferase (EC 2.1.1.163), EC 2.1.1.-
   S-Adenosyl-L-methionine + Demethylphylloquinone <-> S-Adenosyl-L-homocysteine + proton + phylloquinone  (cytosol)
   Genes: (IIK_RS21110 or IIK_RS08135) or (IIK_RS18110 or WP_000428847.1)
   MetaNetX MNXR74897

14. 1,4-dihydroxy-2-naphthoate octaprenyltransferase
   1,4-Dihydroxy-2-naphthoate + all-trans-Octaprenyl diphosphate -> 2-Demethylmenaquinone 8 + Carbon dioxide + proton + Diphosphate  (cytosol)
   Genes: 1053228.3.34.peg

15. S-adenosylmethione:2-demthylmenaquinone methyltransferase (menaquinone 8)
   2-Demethylmenaquinone 8 + S-Adenosyl-L-methionine -> S-Adenosyl-L-homocysteine + proton + Menaquinone 8  (cytosol)
   Genes: IIK_RS08135 or IIK_RS21110

16. 1,4-dihydroxy-2-naphthoate octaprenyltransferase, EC 2.5.1.74
   1,4-Dihydroxy-2-naphthoate + proton + all-trans-Octaprenyl diphosphate -> 2-Demethylmenaquinol 8 + Carbon dioxide + Diphosphate  (cytosol)
   Genes: WP_000425747.1
   MetaNetX MNXR55224

17. S-adenosylmethione:2-demthylmenaquinole methyltransferase (menaquinone 8), EC 2.1.1.163
   2-Demethylmenaquinol 8 + S-Adenosyl-L-methionine -> S-Adenosyl-L-homocysteine + proton + Menaquinol 8  (cytosol)
   MetaNetX MNXR710

18. 2 succinyl 6 hydroxy 2 4 cyclohexadiene 1 carboxylate synthase, EC 4.2.99.20, 2.2.1.9
   2-Oxoglutarate + proton + Isochorismate <-> 2-Succinyl-6-hydroxy-2,4-cyclohexadiene-1-carboxylate + Carbon dioxide + Pyruvate  (cytosol)
   MetaNetX MNXR27537

19. O-succinylbenzoate-CoA synthase, EC 4.2.1.-
   2-Succinyl-6-hydroxy-2,4-cyclohexadiene-1-carboxylate -> Water + o-Succinylbenzoate  (cytosol)
   Genes: 1053228.3.40.peg
   MetaNetX MNXR4945

20. o-succinylbenzoate-CoA ligase, EC 6.2.1.26
   ATP + Coenzyme A + o-Succinylbenzoate -> AMP + Diphosphate + O-Succinylbenzoyl-CoA  (cytosol)
   Genes: 1053228.3.39.peg
   MetaNetX MNXR4944

21. 1,4-dihydroxy-2-naphthoyl-CoA synthase
   proton + O-Succinylbenzoyl-CoA -> 1,4-Dihydroxy-2-naphthoyl-CoA + Water  (cytosol)
   Genes: IIK_RS00290 or (WP_000775418.1 or IIK_RS11850)

22. 1,4-dihydroxy-2-naphthoyl-CoA hydrolase
   1,4-Dihydroxy-2-naphthoyl-CoA + Water -> Coenzyme A + 1,4-Dihydroxy-2-naphthoate + proton  (cytosol)
   Genes: 1053228.3.5431.peg

23. naphthoate synthase, EC 4.1.3.36
   O-Succinylbenzoyl-CoA -> Coenzyme A + 1,4-Dihydroxy-2-naphthoate  (cytosol)
   Genes: 1053228.3.38.peg
   MetaNetX MNXR3857

24. isochorismate synthase, EC 5.4.99.6
   chorismate <-> Isochorismate  (cytosol)
   Genes: 1053228.3.35.peg
   MetaNetX MNXR3070

25. 2-succinyl-5-enolpyruvyl-6-hydroxy-3-cyclohexene-1-carboxylic-acid synthase, EC 2.2.1.9
   2-Oxoglutarate + proton + Isochorismate -> 2-Succinyl-5-enolpyruvyl-6-hydroxy-3-cyclohexene-1-carboxylate + Carbon dioxide  (cytosol)
   Genes: 1053228.3.36.peg
   MetaNetX MNXR57284

26. 2-succinyl-6-hydroxy-2,4-cyclohexadiene-1-carboxylate synthase, EC 4.2.99.20
   2-Succinyl-5-enolpyruvyl-6-hydroxy-3-cyclohexene-1-carboxylate -> 2-Succinyl-6-hydroxy-2,4-cyclohexadiene-1-carboxylate + Pyruvate  (cytosol)
   Genes: 1053228.3.37.peg
   MetaNetX MNXR57288

Subsystem: Ubiquinone and other terpenoid-quinone biosynthesis